model_modified (SysBioChalmers/EnzymeConstrained_humanModels): Glycosphingolipid biosynthesis-lacto and neolacto series
Organism: Homo sapiens
51 reactions and 29 genes.

1. Lactosylceramide 1, 3-N-Acetyl-Beta-D-Glucosaminyltransferase (HMR_0859), EC 2.4.1.206
   LacCer pool + UDP-N-acetylglucosamine => H+ + lc3Cer + UDP  (cytosol)
   Genes: B3GNT5

2. Glucosaminylgalactosylglucosylceramide Beta-Galactosyltransferase (HMR_0860), EC 2.4.1.86
   lc3Cer + UDP-galactose => H+ + lc4Cer + UDP  (cytosol)
   Genes: B3GALT2 or B3GALT1 or B3GALT5

3. HMR_0861, EC 2.4.99.6
   CMP-N-acetylneuraminate + lc4Cer => 3-isoLM1 + CMP  (cytosol)
   Genes: ST3GAL4 or ST3GAL3

4. HMR_0862, EC 2.4.1.65
   3-isoLM1 + GDP-L-fucose => fuc-3-isoLM1 + GDP  (cytosol)
   Genes: FUT5 or FUT6 or FUT3

5. HMR_0863, EC 2.4.1.65
   GDP-L-fucose + lc4Cer => fuc-Lc4Cer + GDP + H+  (cytosol)
   Genes: FUT5 or FUT6 or FUT3

6. Galactoside 2-Alpha-L-Fucosyltransferase (HMR_0864), EC 2.4.1.69
   GDP-L-fucose + lc4Cer => GDP + H+ + IV2Fuc-Lc4Cer  (cytosol)
   Genes: FUT1 or FUT2

7. HMR 0867 (HMR_0867), EC 2.4.1.40
   IV2Fuc-Lc4Cer + UDP-N-acetyl-D-galactosamine => H+ + type I A glycolipid + UDP  (cytosol)
   Genes: ABO or ENSG00000281879

8. 3-Galactosyl-N-Acetylglucosaminide 4-Alpha-L-Fucosyltransferase (HMR_0870), EC 2.4.1.65
   GDP-L-fucose + type I A glycolipid => fucacgalfucgalacglcgalgluside heparan sulfate + GDP + H+  (cytosol)
   Genes: FUT5 or FUT6 or FUT3

9. Fucosylgalactoside 3-Alpha-Galactosyltransferase (HMR_0868), EC 2.4.1.37
   IV2Fuc-Lc4Cer + UDP-galactose => H+ + type I B glycolipid + UDP  (cytosol)
   Genes: ABO or ENSG00000281879

10. 3-Galactosyl-N-Acetylglucosaminide 4-Alpha-L-Fucosyltransferase (HMR_0873), EC 2.4.1.65
   G00040 + GDP + H+ <=> GDP-L-fucose + type I B glycolipid  (cytosol)
   Genes: FUT5 or FUT6 or FUT3

11. HMR_0866, EC 2.4.1.69
   G00038 + GDP-L-fucose => GDP + type I B glycolipid  (cytosol)
   Genes: FUT1 or FUT2

12. HMR_0871, EC 2.4.1.65
   GDP-L-fucose + IV2Fuc-Lc4Cer => GDP + IV2Fuc,III4Fuc-Lc4Cer  (cytosol)
   Genes: FUT5 or FUT6 or FUT3

13. 4-Galactosyl-N-Acetylglucosaminide 3-Alpha-L-Fucosyltransferase (HMR_0878), EC 2.4.1.152, 2.4.1.-
   GDP-L-fucose + sialyl-3-paragloboside => GDP + H+ + IV3NeuAc,III3Fuc-nLc4Cer  (cytosol)
   Genes: FUT9 or FUT7 or FUT4

14. HMR_0880, EC 2.4.1.69
   GDP-L-fucose + nLc5Cer(G00051) => GDP + type II B antigen  (cytosol)
   Genes: FUT1 or FUT2

15. HMR_0882, EC 2.4.1.152, 2.4.1.-
   GDP-L-fucose + IV2Fuc-nLc4Cer => GDP + III3,IV2Fuc-nLc4Cer  (cytosol)
   Genes: FUT9 or FUT7 or FUT4

16. HMR_0883, EC 2.4.1.69
   GDP-L-fucose + paragloboside => GDP + IV2Fuc-nLc4Cer  (cytosol)
   Genes: FUT1 or FUT2

17. HMR_0881, EC 2.4.1.37
   IV2Fuc-nLc4Cer + UDP-galactose => type II B antigen + UDP  (cytosol)
   Genes: ABO or ENSG00000281879

18. HMR_0884, EC 2.4.1.40
   IV2Fuc-nLc4Cer + UDP-N-acetyl-D-galactosamine => type II A antigen + UDP  (cytosol)
   Genes: ABO or ENSG00000281879

19. HMR_0885, EC 2.4.1.-
   type II A antigen + UDP-galactose => G00057 + UDP  (cytosol)

20. HMR_0886, EC 2.4.1.69
   G00057 + GDP-L-fucose => GDP + type III H glycolipid  (cytosol)
   Genes: FUT1 or FUT2

21. HMR_0887, EC 2.4.1.40
   type III H glycolipid + UDP-N-acetyl-D-galactosamine => H+ + type III A glycolipid + UDP  (cytosol)
   Genes: ABO or ENSG00000281879

22. HMR_0888, EC 2.4.1.152, 2.4.1.65, 2.4.1.-
   GDP-L-fucose + paragloboside => GDP + III3Fuc-nLc4Cer  (cytosol)
   Genes: FUT5 or FUT6 or FUT3 or FUT9 or FUT4

23. HMR_0893, EC 2.4.1.152, 2.4.1.65, 2.4.1.-
   GDP-L-fucose + nLc8Cer => G00084 + GDP  (cytosol)
   Genes: FUT5 or FUT6 or FUT3 or FUT9 or FUT4

24. HMR_0894, EC 2.4.1.152, 2.4.1.65, 2.4.1.-
   G00084 + GDP-L-fucose => G00085 + GDP  (cytosol)
   Genes: FUT5 or FUT6 or FUT3 or FUT9 or FUT4

25. HMR_0895, EC 2.4.1.152, 2.4.1.65, 2.4.1.-
   G00085 + GDP-L-fucose => G00086 + GDP  (cytosol)
   Genes: FUT5 or FUT6 or FUT3 or FUT9 or FUT4

26. HMR_0896, EC 2.4.1.152, 2.4.1.65, 2.4.1.-
   GDP-L-fucose + nLc6Cer => GDP + H+ + V3Fuc-nLc6Cer  (cytosol)
   Genes: FUT5 or FUT6 or FUT3 or FUT9 or FUT4

27. HMR_0897, EC 2.4.1.152, 2.4.1.65, 2.4.1.-
   GDP-L-fucose + V3Fuc-nLc6Cer => GDP + V3Fuc,III3Fuc-nLc6Cer  (cytosol)
   Genes: FUT5 or FUT6 or FUT3 or FUT9 or FUT4

28. HMR_0898, EC 2.4.1.69
   GDP-L-fucose + nLc6Cer => GDP + H+ + VI2Fuc-nLc6  (cytosol)
   Genes: FUT1 or FUT2

29. HMR_0899, EC 2.4.1.152, 2.4.1.65, 2.4.1.-
   GDP-L-fucose + VI2Fuc-nLc6 => G00081 + GDP  (cytosol)
   Genes: FUT5 or FUT6 or FUT3 or FUT9 or FUT4

30. HMR_0900, EC 2.4.1.152, 2.4.1.65, 2.4.1.-
   G00081 + GDP-L-fucose => G00082 + GDP  (cytosol)
   Genes: FUT5 or FUT6 or FUT3 or FUT9 or FUT4

31. HMR_0901, EC 2.4.1.37
   UDP-galactose + VI2Fuc-nLc6 => G00083 + H+ + UDP  (cytosol)
   Genes: ABO or ENSG00000281879

32. HMR_0902, EC 2.4.1.40
   UDP-N-acetyl-D-galactosamine + VI2Fuc-nLc6 => G00072 + UDP  (cytosol)
   Genes: ABO or ENSG00000281879

33. HMR_0903, EC 2.4.1.-
   G00072 + UDP-galactose => G00073 + UDP  (cytosol)

34. HMR_0904, EC 2.4.1.69
   G00073 + GDP-L-fucose => G00074 + GDP  (cytosol)
   Genes: FUT1 or FUT2

35. HMR_0905, EC 2.4.1.40
   G00074 + UDP-N-acetyl-D-galactosamine => type IIIAb + UDP  (cytosol)
   Genes: ABO or ENSG00000281879

36. Galactoside 2-Alpha-L-Fucosyltransferase (HMR_0908), EC 2.4.1.69
   GDP-L-fucose + iso-nLc8Cer => GDP + monofucosyllactoisooctaosylceramide  (cytosol)
   Genes: FUT1 or FUT2

37. Galactoside 2-Alpha-L-Fucosyltransferase (HMR_0909), EC 2.4.1.69
   GDP-L-fucose + monofucosyllactoisooctaosylceramide => G00079 + GDP  (cytosol)
   Genes: FUT1 or FUT2

38. 4-Galactosyl-N-Acetylglucosaminide 3-Alpha-L-Fucosyltransferase (HMR_0911), EC 2.4.1.152, 2.4.1.65, 2.4.1.-
   GDP-L-fucose + nLc6Cer => GDP + H+ + III3Fuc-nLc6Cer  (cytosol)
   Genes: FUT5 or FUT6 or FUT3 or FUT9 or FUT4

39. HMR_0865, EC 2.4.1.87
   lc4Cer + UDP-galactose => G00038 + UDP  (cytosol)
   Genes: GBGT1

40. HMR 0875 (HMR_0875), EC 2.4.1.-
   lc3Cer + UDP-galactose => H+ + paragloboside + UDP  (cytosol)
   Genes: B4GALT1 or B4GALT2 or B4GALT4 or B4GALT3

41. Neolactotetraosylceramide Alpha-2, 3-Sialyltransferase (HMR_0876), EC 2.4.99.10
   CMP-N-acetylneuraminate + paragloboside => CMP + H+ + sialyl-3-paragloboside  (cytosol)
   Genes: ST3GAL6

42. Alpha-N-Acetylneuraminate Alpha-2, 8-Sialyltransferase (HMR_0877), EC 2.4.99.8
   CMP-N-acetylneuraminate + sialyl-3-paragloboside => 3,8-LD1 + CMP + H+  (cytosol)
   Genes: ST8SIA1

43. HMR_0879, EC 2.4.1.87
   paragloboside + UDP-galactose => nLc5Cer(G00051) + UDP  (cytosol)
   Genes: GBGT1

44. N-Acetyllactosaminide Beta-1, 3-N-Acetylglucosaminyltransferase (HMR_0889), EC 2.4.1.149, 2.4.1.-
   paragloboside + UDP-N-acetylglucosamine => H+ + nLc5Cer + UDP  (cytosol)
   Genes: B3GNT2 or B4GAT1 or B3GNT4 or B3GNT3

45. HMR 0890 (HMR_0890), EC 2.4.1.-
   nLc5Cer + UDP-galactose => H+ + nLc6Cer + UDP  (cytosol)
   Genes: B4GALT1 or B4GALT2 or B4GALT4 or B4GALT3

46. HMR_0891, EC 2.4.1.149, 2.4.1.-
   nLc6Cer + UDP-N-acetylglucosamine => H+ + nLc7Cer + UDP  (cytosol)
   Genes: B3GNT2 or B4GAT1 or B3GNT4 or B3GNT3

47. HMR_0892, EC 2.4.1.-
   nLc7Cer + UDP-galactose => H+ + nLc8Cer + UDP  (cytosol)
   Genes: B3GNT3

48. HMR 0906 (HMR_0906), EC 2.4.1.150
   nLc6Cer + UDP-N-acetylglucosamine => G00077 + H+ + UDP  (cytosol)
   Genes: GCNT2 or ENSG00000285222

49. HMR 0907 (HMR_0907), EC 2.4.1.-
   G00077 + UDP-galactose => iso-nLc8Cer + UDP  (cytosol)

50. HMR 0910 (HMR_0910), EC 2.4.99.10
   CMP-N-acetylneuraminate + nLc6Cer => CMP + H+ + VI3NeuAc-nLc6Cer  (cytosol)
   Genes: ST3GAL6

51. UDP-Alpha-D-Galactose:Sphingosine 1-Beta-Galactosyltransferase (HMR_0912), EC 2.4.1.23
   sphingosine + UDP-galactose <=> H+ + psychosine + UDP  (cytosol)

Genes: B3GNT5, B3GALT2, B3GALT1, B3GALT5, ST3GAL4, ST3GAL3, FUT5, FUT6, FUT3, FUT1, FUT2, GBGT1, ABO, ENSG00000281879, B4GALT1, B4GALT2, B4GALT4, B4GALT3, ST3GAL6, ST8SIA1, FUT9, FUT7, FUT4, B3GNT2, B4GAT1, B3GNT4, B3GNT3, GCNT2, ENSG00000285222